Lactobacillus sp. UMNPBX1 (Tjmoutinho/Lactobacillus): Exchange and demand reactions
Organism: Lactobacillus sp. UMNPBX1
92 reactions.

Boundary reactions, extracellular, both ways: H+; L-methionine R-oxide; Pb; Glycine; L-alanylglycine; ala-L-Thr-L; ala-L-glu-L; Salicin; Cd2+; GLUM; D-Fructose; Glycerol-3-phosphate; H2O; Cu2+; D-Mannitol; Cys-Gly; Maltose; Glycerol; Gly-Met; Phosphate; L-Methionine; Zn2+; ala-L-asp-L; Sucrose; Dulcose; Gly-Phe; D-Serine; L-Glutamate; GABA; L-Serine; D-Methionine; N-Acetyl-D-glucosamine; Gly-Cys; Ursin; XAN; Gly-Gln; Riboflavin; Amylotriose; Sorbitol; D-Alanine; Mg; L-Malate; Na+; D-Mannose; Gly-Tyr; fe3; Co2+; L-Methionine S-oxide; 2-Oxoglutarate; Hg2+; Ala-Leu; gly-asp-L; D-Glucose; TRHL; HYXN; gly-pro-L; Maltohexaose; Gly-Leu; O2; gly-glu-L; Ala-Gln; Uracil; L-Glutamine; met-L-ala-L; gly-asn-L; K+; Ala-His; Thiamin; CELB; CO2; CoA; meso-2,6-Diaminopimelate; Guanosine; L-Isoleucine; Menaquinone 7; Folate; Mn2+; Dephospho-CoA; Sulfate; Cl-; L-Lysine; Putrescine; L-Tryptophan; L-Valine; Ca2+; NADP; Spermidine; ocdca; Cobinamide; Heme; L-Arginine.
Boundary reactions, cytosol, both ways: Biomass.